One subsystem of EMBL GEMs Rubrobacter radiotolerans RSPS 4, a genome-scale metabolic model of Rubrobacter radiotolerans RSPS 4: 40 reactions and 25 genes.
The model file names no subsystems; reactions are grouped by the subsystem or pathway that their identifiers have in BiGG, VMH, KEGG or MetaCyc, so a group may be only a fragment of its pathway.

- Acetaldehyde [extracellular space] ⇌ Acetaldehyde [cytosol]. Acetaldehyde reversible transport, spontaneous (no gene).
- L-Alanine [extracellular space] + H+ [extracellular space] ⇌ L-Alanine [cytosol] + H+ [cytosol]. L alanine reversible transport via proton symport, encoded by WP_051589363.1 or WP_051589957.1.
- L-Alanine [extracellular space] + Sodium [extracellular space] → L-Alanine [cytosol] + Sodium [cytosol]. Alanine-Sodium symporter, encoded by WP_051589363.1.
- L-Arginine [extracellular space] + H+ [extracellular space] → L-Arginine [cytosol] + H+ [cytosol]. L arganine reversible transport via proton symport, encoded by WP_038680269.1 or WP_038682088.1.
- Benzoate [extracellular space] ⇌ Benzoate [cytosol]. Benzoate transport (diffusion), spontaneous (no gene).
- Choline [extracellular space] + H+ [extracellular space] ⇌ Choline [cytosol] + H+ [cytosol]. Choline transport via proton symport, encoded by WP_038682579.1.
- Succinate [cytosol] + Citrate [extracellular space] → Citrate [cytosol] + Succinate [extracellular space]. Citrate transport via succinate antiport, no gene assigned.
- CO2 [extracellular space] ⇌ CO2 [cytosol]. CO2 transporter via diffusion, spontaneous (no gene).
- Deoxyadenosine [extracellular space] + H+ [extracellular space] → Deoxyadenosine [cytosol] + H+ [cytosol]. Deoxyadenosine transport in via proton symport, no gene assigned.
- Deoxycytidine [extracellular space] + H+ [extracellular space] → Deoxycytidine [cytosol] + H+ [cytosol]. Deoxycytidine transport in via proton symport, encoded by WP_038682749.1.
- Deoxyinosine [extracellular space] + H+ [extracellular space] → Deoxyinosine [cytosol] + H+ [cytosol]. Deoxyinosine transport in via proton symport, no gene assigned.
- H+ [extracellular space] + D-Lactate [extracellular space] ⇌ H+ [cytosol] + D-Lactate [cytosol]. D lactate transport via proton symport, encoded by WP_038682784.1 or WP_038682786.1.
- D-Glyceraldehyde [extracellular space] ⇌ D-Glyceraldehyde [cytosol]. Glyceraldehyde facilitated diffusion, encoded by WP_038682603.1 or WP_051589796.1.
- Glycolate [extracellular space] + H+ [extracellular space] ⇌ Glycolate [cytosol] + H+ [cytosol]. Glycolate transport via proton symport, reversible, encoded by WP_038682784.1 or WP_041339112.1.
- Glycerol [cytosol] ⇌ Glycerol [extracellular space]. Glycerol transport via channel, encoded by WP_038682603.1 or WP_051589796.1.
- Glycine [extracellular space] + H+ [extracellular space] ⇌ Glycine [cytosol] + H+ [cytosol]. Glycine reversible transport via proton symport, encoded by WP_051589363.1.
- Guanosine [extracellular space] + H+ [extracellular space] → Guanosine [cytosol] + H+ [cytosol]. Guanosine transport in via proton symport, no gene assigned.
- Guanine [extracellular space] + H+ [extracellular space] → Guanine [cytosol] + H+ [cytosol]. Guanine reversible transport via proton symport, encoded by WP_084264033.1.
- H2O [extracellular space] ⇌ H2O [cytosol]. H2O transport via diffusion, spontaneous (no gene).
- Hydrogen sulfide [extracellular space] ⇌ Hydrogen sulfide [cytosol]. H2St, spontaneous (no gene).
- H+ [extracellular space] + Hypoxanthine [extracellular space] → H+ [cytosol] + Hypoxanthine [cytosol]. Hypoxanthine reversible transport via proton symport, encoded by WP_084264033.1.
- H+ [extracellular space] + Potassium [extracellular space] → H+ [cytosol] + Potassium [cytosol]. Potassium reversible transport  via proton symport, encoded by WP_051589457.1.
- H+ [extracellular space] + L-Lactate [extracellular space] ⇌ H+ [cytosol] + L-Lactate [cytosol]. L lactate reversible transport via proton symport, encoded by WP_038682784.1 or WP_041339112.1.
- H+ [extracellular space] + L-Lysine [extracellular space] → H+ [cytosol] + L-Lysine [cytosol]. L lysine reversible transport via proton symport, encoded by WP_038680269.1.
- Methanol [extracellular space] ⇌ Methanol [cytosol]. Methanol diffusion, no gene assigned.
- Sodium [cytosol] + H+ [extracellular space] → H+ [cytosol] + Sodium [extracellular space]. Sodium proton antiporter  HNA is 11, encoded by WP_038681066.1 or WP_041338773.1 or WP_084263726.1 or WP_084263844.1 or WP_084263874.1 or WP_084264155.1.
- Ammonium [extracellular space] ⇌ Ammonium [cytosol]. Ammonia reversible transport, encoded by WP_084263858.1 (can also be spontaneous).
- NMN [extracellular space] → NMN [cytosol]. NMN permease, no gene assigned.
- O2 [extracellular space] ⇌ O2 [cytosol]. O2 transport  diffusion, spontaneous (no gene).
- H+ [extracellular space] + Phosphate [extracellular space] ⇌ H+ [cytosol] + Phosphate [cytosol]. Phosphate reversible transport via symport, encoded by WP_038683482.1.
- H+ [extracellular space] + (R)-Pantothenate [extracellular space] ⇌ H+ [cytosol] + (R)-Pantothenate [cytosol]. Pantothenate reversible transport via proton symport, encoded by WP_038683171.1.
- H+ [extracellular space] + L-Proline [extracellular space] ⇌ H+ [cytosol] + L-Proline [cytosol]. L proline reversible transport via proton symport, encoded by WP_038680228.1 or WP_051589596.1.
- Sodium [extracellular space] + L-Proline [extracellular space] → Sodium [cytosol] + L-Proline [cytosol]. Na+/Proline-L symporter, encoded by WP_038680228.1.
- Ornithine [cytosol] + Putrescine [extracellular space] ⇌ Putrescine [cytosol] + Ornithine [extracellular space]. Putrescine/ornithine antiporter, no gene assigned.
- Pyridoxine [extracellular space] ⇌ Pyridoxine [cytosol]. Pyridoxine transport via diffusion, no gene assigned.
- Spermidine [cytosol] + H+ [extracellular space] → H+ [cytosol] + Spermidine [extracellular space]. Spermidine transport out via proton antiport, encoded by WP_038682596.1.
- H+ [extracellular space] + Thiamin [extracellular space] → H+ [cytosol] + Thiamin [cytosol]. Thiamine transport in via proton symport, no gene assigned.
- Urea [extracellular space] ⇌ Urea [cytosol]. Urea transport via facilitate diffusion, encoded by WP_038682603.1 or WP_051589796.1.
- H+ [extracellular space] + Uridine [extracellular space] → H+ [cytosol] + Uridine [cytosol]. Uridine transport in via proton symport, encoded by WP_038682749.1.
- H+ [extracellular space] + Xanthosine [extracellular space] ⇌ H+ [cytosol] + Xanthosine [cytosol]. Xanthosine transport in via proton symport, no gene assigned.

Subsystem: Transport, extracellular